NAD metabolism in an organism that the file does not name
Subsystem of OptFlux repository model recon2, a genome-scale metabolic model of an organism that the file does not name. It holds 6 reactions.

- NADP+ + H2O → H+ + ADP-D-ribose 2'-phosphate(4-) + Nicotinamide in the cytoplasm. NADP nucleosidase (EC 3.2.2.6), no gene assigned.
- H+ + Nicotinamide + 5-Phospho-alpha-D-ribose 1-diphosphate → NMN + Diphosphate in the cytoplasm. NMN synthetase (EC 2.4.2.12), no gene assigned.
- NMN + H2O ⇌ Nicotinate D-ribonucleotide + Ammonium in the cytoplasm. Nicotinamide-D-ribonucleotide amidohydrolase Nicotinate and nicotinamide metabolism EC:3.5.1.42, no gene assigned.
- Diphosphate + Nicotinate D-ribonucleotide ⇌ H+ + Nicotinate + 5-Phospho-alpha-D-ribose 1-diphosphate in the cytoplasm. Nicotinate D-ribonucleotide:pyrophosphate phosphoribosyltransferase Nicotinate and nicotinamide metabolism EC:2.4.2.11, no gene assigned.
- NAD+ + H2O → ADPribose + H+ + Nicotinamide in the cytoplasm. NAD nucleosidase (EC 3.2.2.5, 3.2.2.6, 3.5.1.-), no gene assigned.
- 2 H+ + ATP(4-) + Nicotinate D-ribonucleoside → ADP + Nicotinate D-ribonucleotide in the cytoplasm. Nicotinate D-ribonucleotide synthase (ATP) (EC 2.7.1.173), no gene assigned.